One subsystem of ecModel_batch (SysBioChalmers/EnzymeConstrained_humanModels), a genome-scale metabolic model of Homo sapiens: 6 reactions and 2 genes.

reaction | equation | compartment | EC | gene rule | PMID
(arm) | H+ + heptadecanoyl-CoA + NADPH + O2 → pmet_HMR_2288 | cytosol | - | SCD or SCD5 | -
(No1) | 0.00079365 prot_O00767 [extracellular] + pmet_HMR_2288 [cytosol] → (10Z)-heptadecenoyl-CoA [cytosol] + 2 H2O [cytosol] + NADP+ [cytosol] | several | - | SCD | -
(No2) | 0.00079365 prot_Q86SK9 [extracellular] + pmet_HMR_2288 [cytosol] → (10Z)-heptadecenoyl-CoA [cytosol] + 2 H2O [cytosol] + NADP+ [cytosol] | several | - | SCD5 | -
(arm) | H+ + heptadecanoyl-CoA + NADPH + O2 → pmet_HMR_2289 | cytosol | - | SCD or SCD5 | -
(No1) | 0.00079365 prot_O00767 [extracellular] + pmet_HMR_2289 [cytosol] → 9-heptadecenoyl-CoA [cytosol] + 2 H2O [cytosol] + NADP+ [cytosol] | several | - | SCD | -
(No2) | 0.00079365 prot_Q86SK9 [extracellular] + pmet_HMR_2289 [cytosol] → 9-heptadecenoyl-CoA [cytosol] + 2 H2O [cytosol] + NADP+ [cytosol] | several | - | SCD5 | -

Genes: SCD, SCD5

Subsystem: Fatty acid desaturation (odd-chain)